iPP668 (opencobra/m_model_collection): Nucleotide Salvage Pathway
Organism: an organism or community that the file does not name
72 reactions.
The model file names no subsystems; reactions are grouped by the subsystem or pathway that their identifiers have in BiGG, VMH, KEGG or MetaCyc, so a group may be only a fragment of its pathway.

reaction | equation | compartment | EC | gene rule | PMID
ADK1: Adenylate kinase | atp + amp <-> 2 adp | cytoplasm | 2.7.4.3 | - | -
ADK3: Adentylate kinase (GTP) | gtp + amp <-> adp + gdp | cytoplasm | 2.7.4.10, 2.7.4.4 | - | -
ADK4: Adentylate kinase (ITP) | itp + amp <-> idp + adp | cytoplasm | - | - | -
ADK4m: Adentylate kinase  ITP   mitochondrial | amp + itp <-> adp + idp | mitochondria | - | - | -
ADNCYC: Adenylate cyclase | atp -> ppi + camp | cytoplasm | 4.6.1.1 | - | -
PDE1: 3',5'-cyclic-nucleotide phosphodiesterase | h2o + camp -> h + amp | cytoplasm | 3.1.4.17, 3.1.4.53 | - | -
ADNK1: Adenosine kinase | atp + adn -> h + adp + amp | cytoplasm | 2.7.1.20, 2.7.1.74 | - | -
AMPN: AMP nucleosidase | h2o + amp -> r5p + ade | cytoplasm | 3.2.2.4 | - | -
ADPT: Adenine phosphoribosyltransferase | prpp + ade -> ppi + amp | cytoplasm | 2.4.2.7, 2.4.2.8 | - | -
PUNP1: Purine-nucleoside phosphorylase (Adenosine) | pi + adn <-> ade + r1p | cytoplasm | 2.4.2.1 | - | -
PUNP2: Purine-nucleoside phosphorylase (Deoxyadenosine) | dad-2 + pi <-> ade + 2dr1p | cytoplasm | 2.4.2.1 | - | -
DURIPP: Deoxyuridine phosphorylase | duri + pi <-> ura + 2dr1p | cytoplasm | 2.4.2.1, 2.4.2.2, 2.4.2.3 | - | -
PUNP4: Purine-nucleoside phosphorylase (Deoxyguanosine) | pi + dgsn <-> gua + 2dr1p | cytoplasm | 2.4.2.1, 2.4.2.4 | - | -
PUNP6: Purine-nucleoside phosphorylase (Deoxyinosine) | din + pi <-> hxan + 2dr1p | cytoplasm | 2.4.2.1, 2.4.2.4 | - | -
TMDPP: Thymidine phosphorylase | thymd + pi <-> thym + 2dr1p | cytoplasm | 2.4.2.2, 2.4.2.4 | - | -
HXPRT: Hypoxanthine phosphoribosyltransferase (Hypoxanthine) | prpp + hxan -> ppi + imp | cytoplasm | 2.4.2.8 | - | -
PUNP5: Purine-nucleoside phosphorylase (Inosine) | pi + ins <-> hxan + r1p | cytoplasm | 2.4.2.1, 2.4.2.15 | - | -
PUNP3: Purine-nucleoside phosphorylase (Guanosine) | pi + gsn <-> gua + r1p | cytoplasm | 2.4.2.1, 2.4.2.15 | - | -
GUAD: Guanine deaminase | gua + h2o + h -> xan + nh4 | cytoplasm | 3.5.4.3 | - | -
PUNP7: Purine-nucleoside phosphorylase (Xanthosine) | xtsn + pi <-> r1p + xan | cytoplasm | 2.4.2.-, 2.4.2.1 | - | -
XPPT: Xanthine phosphoribosyltransferase | prpp + xan -> ppi + xmp | cytoplasm | 2.4.2.22, 2.4.2.8 | - | -
GUAPRT: Guanine phosphoribosyltransferase | prpp + gua -> ppi + gmp | cytoplasm | 2.4.2.22, 2.4.2.7, 2.4.2.8 | - | -
GK1: Guanylate kinase (GMP:ATP) | gmp + atp <-> adp + gdp | cytoplasm | 2.7.4.8 | - | -
UPPRT: Uracil phosphoribosyltransferase | prpp + ura -> ppi + ump | cytoplasm | 2.4.2.9 | - | -
NTD2: 5'-nucleotidase (UMP) | h2o + ump -> pi + uri | cytoplasm | 3.1.3.5 | - | -
URIK1: Uridine kinase  ATPUridine | uri + atp -> h + ump + adp | cytoplasm | 2.7.1.213, 2.7.1.48 | - | -
UMPK: UMP kinase | ump + atp <-> udp + adp | cytoplasm | 2.7.4.14, 2.7.4.22, 2.7.4.4 | - | -
URIK2: Uridine kinase (GTP:Uridine) | uri + gtp -> h + ump + gdp | cytoplasm | 2.7.1.48 | - | -
ATPH1: ATP diphosphohydrolase | 2 h2o + atp -> 2 pi + 2 h + amp | cytoplasm | 3.6.1.5 | - | -
CSND: Cytosine deaminase | h2o + csn + h -> ura + nh4 | cytoplasm | 3.5.4.1 | - | -
CYTK1: Cytidylate kinase (CMP) | atp + cmp <-> cdp + adp | cytoplasm | 2.7.4.14, 2.7.4.25 | - | -
NDPK3: Nucleoside-diphosphate kinase (ATP:CDP) | cdp + atp <-> ctp + adp | cytoplasm | 2.7.4.6 | - | -
RNTR3: Ribonucleoside triphosphate reductase  CTP | ctp + trdrd -> h2o + dctp + trdox | cytoplasm | 1.17.4.2 | - | -
DCTPD: DCTP deaminase | h2o + dctp + h -> dutp + nh4 | cytoplasm | 3.5.4.13 | - | -
DUTPDP: DUTP diphosphatase | h2o + dutp -> ppi + dump + h | cytoplasm | 3.6.1.-, 3.6.1.23, 3.6.1.9 | - | -
TMDS: Thymidylate synthase | dump + mlthf -> dtmp + dhf | cytoplasm | 2.1.1.45 | - | -
DTMPK: DTMP kinase | atp + dtmp <-> dtdp + adp | cytoplasm | 2.7.4.12, 2.7.4.13, 2.7.4.9 | - | -
NDPK4: Nucleoside-diphosphate kinase (ATP:dTDP) | dtdp + atp <-> dttp + adp | cytoplasm | 2.7.4.6 | - | -
URIDK2r: Uridylate kinase (dUMP) | dump + atp <-> dudp + adp | cytoplasm | 2.7.4.13, 2.7.4.4, 2.7.4.9 | - | -
NDPK6: Nucleoside-diphosphate kinase (ATP:dUDP) | dudp + atp <-> dutp + adp | cytoplasm | 2.7.4.6 | - | -
NDPK7: Nucleoside-diphosphate kinase (ATP:dCDP) | dcdp + atp <-> dctp + adp | cytoplasm | 2.7.4.6 | - | -
RNDR3: Ribonucleoside-diphosphate reductase (CDP) | cdp + trdrd -> h2o + dcdp + trdox | cytoplasm | 1.17.4.1 | - | -
CYTK2: Cytidylate kinase (dCMP) | atp + dcmp <-> dcdp + adp | cytoplasm | 2.7.4.13, 2.7.4.14, 2.7.4.25 | - | -
DADK: Deoxyadenylate kinase | atp + damp <-> adp + dadp | cytoplasm | 2.7.4.11, 2.7.4.13, 2.7.4.3 | - | -
NDPK8: Nucleoside-diphosphate kinase (ATP:dADP) | atp + dadp <-> adp + datp | cytoplasm | 2.7.4.6 | - | -
DCYTD: Deoxycytidine deaminase | h2o + h + dcyt -> duri + nh4 | cytoplasm | 3.5.4.5 | - | -
DURIK1: Deoxyuridine kinase (ATP:Deoxyuridine) | duri + atp -> dump + h + adp | cytoplasm | 2.7.1.145, 2.7.1.21 | - | -
DGK1: Deoxyguanylate kinase (dGMP:ATP) | dgmp + atp <-> adp + dgdp | cytoplasm | 2.7.4.12, 2.7.4.13, 2.7.4.8 | - | -
NDPK5: Nucleoside-diphosphate kinase (ATP:dGDP) | atp + dgdp <-> adp + dgtp | cytoplasm | 2.7.4.6 | - | -
GTPH1: GTP diphosphohydrolase | 2 h2o + gtp -> 2 pi + 2 h + gmp | cytoplasm | 3.6.1.5 | - | -
NDP1: Nucleoside diphosphatase  ADP | h2o + adp -> pi + h + amp | cytoplasm | 3.1.3, 3.1.3.2, 3.6.1.15 | - | -
NDP3: Nucleoside diphosphatase  GDP | h2o + gdp -> gmp + h + pi | cytoplasm | 3.6.1.42, 3.6.1.5, 3.6.1.6 | - | -
NDP3g: Nucleoside diphosphatase  GDP   Golgi | gdp + h2o -> gmp + pi + h | Golgi | 3.6.1.42, 3.6.1.5, 3.6.1.6 | - | -
NDP7: Nucleoside diphosphatase  UDP | h2o + udp -> h + ump + pi | cytoplasm | 3.1.3.2, 3.6.1.5, 3.6.1.6 | - | -
NDPK1: Nucleoside-diphosphate kinase (ATP:GDP) | atp + gdp <-> adp + gtp | cytoplasm | 2.7.4.6 | - | -
NDPK2: Nucleoside-diphosphate kinase (ATP:UDP) | udp + atp <-> utp + adp | cytoplasm | 2.7.4.6 | - | -
RNTR4: Ribonucleoside triphosphate reductase  UTP | utp + trdrd -> h2o + dutp + trdox | cytoplasm | 1.17.4.2 | - | -
UTPH1: UTP diphosphohydrolase | 2 h2o + utp -> 2 pi + ump + 2 h | cytoplasm | 3.6.1.5 | - | -
NTD4: 5'-nucleotidase (CMP) | h2o + cmp -> pi + cytd | cytoplasm | 3.1.3.5, 3.1.3.91 | - | -
CYTD: Cytidine deaminase | h2o + h + cytd -> uri + nh4 | cytoplasm | 3.5.4.5 | - | -
CYTDK2: Cytidine kinase (GTP) | gtp + cytd -> h + cmp + gdp | cytoplasm | 2.7.1.213, 2.7.1.48 | - | -
PDE4: 3',5'-cyclic-nucleotide phosphodiesterase | h2o + 35cgmp -> gmp + h | cytoplasm | 3.1.4.17, 3.1.4.35 | - | -
RNDR1: Ribonucleoside-diphosphate reductase (ADP) | trdrd + adp -> h2o + trdox + dadp | cytoplasm | 1.17.4.1 | - | -
RNDR1n: Ribonucleoside diphosphate reductase  nuclear | adp + trdrd -> trdox + dadp + h2o | nucleus | 1.17.4.1 | - | -
RNDR2: Ribonucleoside-diphosphate reductase (GDP) | trdrd + gdp -> h2o + trdox + dgdp | cytoplasm | 1.17.4.1 | - | -
RNDR2n: Ribonucleoside diphosphate reductase  GDP   nuclear | gdp + trdrd -> dgdp + trdox + h2o | nucleus | 1.17.4.1 | - | -
RNDR3n: Ribonucleoside diphosphate reductase  CDP   nuclear | trdrd + cdp -> trdox + dcdp + h2o | nucleus | 1.17.4.1 | - | -
RNDR4: Ribonucleoside-diphosphate reductase (UDP) | udp + trdrd -> h2o + dudp + trdox | cytoplasm | 1.17.4.1 | - | -
RNDR4n: Ribonucleoside diphosphate reductase  UDP   nuclear | udp + trdrd -> trdox + h2o + dudp | nucleus | 1.17.4.1 | - | -
URIDK2rn: Uridylate kinase  dUMP   nuclear | atp + dump <-> adp + dudp | nucleus | 2.7.4.13, 2.7.4.4, 2.7.4.9 | - | -
RNTR1: Ribonucleoside triphosphate reductase  ATP | trdrd + atp -> h2o + trdox + datp | cytoplasm | 1.17.4.2 | - | -
RNTR2: Ribonucleoside triphosphate reductase  GTP | trdrd + gtp -> h2o + trdox + dgtp | cytoplasm | 1.17.4.2 | - | -